Fatty acid metabolism - Mercurialis annua (annual mercury)
KEGG pathway mean01212
Organism: Mercurialis annua (annual mercury) (Eukaryotes > Plants > Eudicots > Spurge family)
The steps and any description are KEGG's general ones. This genome's genes are matched to them by orthology.
Only part of this genome's gene assignments is listed here.
Class: Pathway map

Fatty acid biosynthesis, elongation (module M00083, complete in this genome):
Step 1: Acetyl-[acyl-carrier protein] + Malonyl-[acyl-carrier protein] => Acetoacetyl-[acp]. Acetyl-[acyl-carrier protein] + Malonyl-[acyl-carrier protein] <=> Acetoacetyl-[acp] + CO2 + Acyl-carrier protein (R04355, EC 2.3.1.179). Catalysed by 3-oxoacyl-[acyl-carrier-protein] synthase II: 126655469, 126667842, 126676332, 126682157.
Step 2: Acetoacetyl-[acp] => (3R)-3-Hydroxybutanoyl-[acyl-carrier protein]. (3R)-3-Hydroxybutanoyl-[acyl-carrier protein] + NADP+ <=> Acetoacetyl-[acp] + NADPH + H+ (R04533, EC 1.1.1.100). Catalysed by 3-oxoacyl-[acyl-carrier protein] reductase: 126656376, 126666214.
Step 3: (3R)-3-Hydroxybutanoyl-[acyl-carrier protein] => But-2-enoyl-[acyl-carrier protein]. (3R)-3-Hydroxybutanoyl-[acyl-carrier protein] <=> But-2-enoyl-[acyl-carrier protein] + H2O (R04428, EC 4.2.1.59). Catalysed by 3-hydroxyacyl-[acyl-carrier-protein] dehydratase: 126665839.
Step 4: But-2-enoyl-[acyl-carrier protein] => Butyryl-[acp]. Butyryl-[acp] + NAD+ <=> But-2-enoyl-[acyl-carrier protein] + NADH + H+ (R04429, EC 1.3.1.9). Catalysed by enoyl-[acyl-carrier protein] reductase I: 126670219, 126677776. Alternatively: Butyryl-[acp] + NADP+ <=> But-2-enoyl-[acyl-carrier protein] + NADPH + H+ (R04430, EC 1.3.1.10, 1.3.1.-). Catalysed by enoyl-[acyl-carrier protein] reductase I: 126670219, 126677776; mitochondrial enoyl-[acyl-carrier protein] reductase / trans-2-enoyl-CoA reductase: 126665248.
Step 5: Butyryl-[acp] + Malonyl-[acyl-carrier protein] => 3-Oxohexanoyl-[acp]. Butyryl-[acp] + Malonyl-[acyl-carrier protein] <=> 3-Oxohexanoyl-[acp] + CO2 + Acyl-carrier protein (R04952, EC 2.3.1.179). Catalysed by 3-oxoacyl-[acyl-carrier-protein] synthase II: 126655469, 126667842, 126676332, 126682157.
Step 6: 3-Oxohexanoyl-[acp] => (3R)-3-Hydroxyhexanoyl-[acyl-carrier protein]. (3R)-3-Hydroxyhexanoyl-[acyl-carrier protein] + NADP+ <=> 3-Oxohexanoyl-[acp] + NADPH + H+ (R04953, EC 1.1.1.100). Catalysed by 3-oxoacyl-[acyl-carrier protein] reductase: 126656376, 126666214.
Step 7: (3R)-3-Hydroxyhexanoyl-[acyl-carrier protein] => trans-Hex-2-enoyl-[acp]. (3R)-3-Hydroxyhexanoyl-[acyl-carrier protein] <=> trans-Hex-2-enoyl-[acp] + H2O (R04954, EC 4.2.1.59). Catalysed by 3-hydroxyacyl-[acyl-carrier-protein] dehydratase: 126665839.
Step 8: trans-Hex-2-enoyl-[acp] => Hexanoyl-[acp]. Hexanoyl-[acp] + NAD+ <=> trans-Hex-2-enoyl-[acp] + NADH + H+ (R04955, EC 1.3.1.9). Catalysed by enoyl-[acyl-carrier protein] reductase I: 126670219, 126677776. Alternatively: Hexanoyl-[acp] + NADP+ <=> trans-Hex-2-enoyl-[acp] + NADPH + H+ (R04956, EC 1.3.1.10, 1.3.1.-). Catalysed by enoyl-[acyl-carrier protein] reductase I: 126670219, 126677776; mitochondrial enoyl-[acyl-carrier protein] reductase / trans-2-enoyl-CoA reductase: 126665248.
Step 9: Hexanoyl-[acp] + Malonyl-[acyl-carrier protein] => 3-Oxooctanoyl-[acp]. Hexanoyl-[acp] + Malonyl-[acyl-carrier protein] <=> 3-Oxooctanoyl-[acp] + CO2 + Acyl-carrier protein (R04957, EC 2.3.1.179). Catalysed by 3-oxoacyl-[acyl-carrier-protein] synthase II: 126655469, 126667842, 126676332, 126682157.
Step 10: 3-Oxooctanoyl-[acp] => (3R)-3-Hydroxyoctanoyl-[acyl-carrier protein]. (3R)-3-Hydroxyoctanoyl-[acyl-carrier protein] + NADP+ <=> 3-Oxooctanoyl-[acp] + NADPH + H+ (R04536, EC 1.1.1.100). Catalysed by 3-oxoacyl-[acyl-carrier protein] reductase: 126656376, 126666214.
Step 11: (3R)-3-Hydroxyoctanoyl-[acyl-carrier protein] => trans-Oct-2-enoyl-[acp]. (3R)-3-Hydroxyoctanoyl-[acyl-carrier protein] <=> trans-Oct-2-enoyl-[acp] + H2O (R04537, EC 4.2.1.59). Catalysed by 3-hydroxyacyl-[acyl-carrier-protein] dehydratase: 126665839.
Step 12: trans-Oct-2-enoyl-[acp] => Octanoyl-[acp]. Octanoyl-[acp] + NAD+ <=> trans-Oct-2-enoyl-[acp] + NADH + H+ (R04958, EC 1.3.1.9). Catalysed by enoyl-[acyl-carrier protein] reductase I: 126670219, 126677776. Alternatively: Octanoyl-[acp] + NADP+ <=> trans-Oct-2-enoyl-[acp] + NADPH + H+ (R04959, EC 1.3.1.10, 1.3.1.-). Catalysed by enoyl-[acyl-carrier protein] reductase I: 126670219, 126677776; mitochondrial enoyl-[acyl-carrier protein] reductase / trans-2-enoyl-CoA reductase: 126665248.
Step 13: Octanoyl-[acp] + Malonyl-[acyl-carrier protein] => 3-Oxodecanoyl-[acp]. Octanoyl-[acp] + Malonyl-[acyl-carrier protein] <=> 3-Oxodecanoyl-[acp] + CO2 + Acyl-carrier protein (R04960, EC 2.3.1.179). Catalysed by 3-oxoacyl-[acyl-carrier-protein] synthase II: 126655469, 126667842, 126676332, 126682157.
Step 14: 3-Oxodecanoyl-[acp] => (3R)-3-Hydroxydecanoyl-[acyl-carrier protein]. (3R)-3-Hydroxydecanoyl-[acyl-carrier protein] + NADP+ <=> 3-Oxodecanoyl-[acp] + NADPH (R04534, EC 1.1.1.100). Catalysed by 3-oxoacyl-[acyl-carrier protein] reductase: 126656376, 126666214.
Step 15: (3R)-3-Hydroxydecanoyl-[acyl-carrier protein] => trans-Dec-2-enoyl-[acp]. (3R)-3-Hydroxydecanoyl-[acyl-carrier protein] <=> trans-Dec-2-enoyl-[acp] + H2O (R04535, EC 4.2.1.59). Catalysed by 3-hydroxyacyl-[acyl-carrier-protein] dehydratase: 126665839.
Step 16: trans-Dec-2-enoyl-[acp] => Decanoyl-[acp]. Decanoyl-[acp] + NAD+ <=> trans-Dec-2-enoyl-[acp] + NADH + H+ (R04961, EC 1.3.1.9). Catalysed by enoyl-[acyl-carrier protein] reductase I: 126670219, 126677776. Alternatively: Decanoyl-[acp] + NADP+ <=> trans-Dec-2-enoyl-[acp] + NADPH + H+ (R04962, EC 1.3.1.10, 1.3.1.-). Catalysed by enoyl-[acyl-carrier protein] reductase I: 126670219, 126677776; mitochondrial enoyl-[acyl-carrier protein] reductase / trans-2-enoyl-CoA reductase: 126665248.
Step 17: Decanoyl-[acp] + Malonyl-[acyl-carrier protein] => 3-Oxododecanoyl-[acp]. Decanoyl-[acp] + Malonyl-[acyl-carrier protein] <=> 3-Oxododecanoyl-[acp] + CO2 + Acyl-carrier protein (R04963, EC 2.3.1.179). Catalysed by 3-oxoacyl-[acyl-carrier-protein] synthase II: 126655469, 126667842, 126676332, 126682157.
Step 18: 3-Oxododecanoyl-[acp] => (3R)-3-Hydroxydodecanoyl-[acyl-carrier protein]. (3R)-3-Hydroxydodecanoyl-[acyl-carrier protein] + NADP+ <=> 3-Oxododecanoyl-[acp] + NADPH + H+ (R04964, EC 1.1.1.100). Catalysed by 3-oxoacyl-[acyl-carrier protein] reductase: 126656376, 126666214.
Step 19: (3R)-3-Hydroxydodecanoyl-[acyl-carrier protein] => trans-Dodec-2-enoyl-[acp]. (3R)-3-Hydroxydodecanoyl-[acyl-carrier protein] <=> trans-Dodec-2-enoyl-[acp] + H2O (R04965, EC 4.2.1.59). Catalysed by 3-hydroxyacyl-[acyl-carrier-protein] dehydratase: 126665839.
Step 20: trans-Dodec-2-enoyl-[acp] => Dodecanoyl-[acyl-carrier protein]. Dodecanoyl-[acyl-carrier protein] + NAD+ <=> trans-Dodec-2-enoyl-[acp] + NADH + H+ (R04724, EC 1.3.1.9). Catalysed by enoyl-[acyl-carrier protein] reductase I: 126670219, 126677776. Alternatively: Dodecanoyl-[acyl-carrier protein] + NADP+ <=> trans-Dodec-2-enoyl-[acp] + NADPH + H+ (R04725, EC 1.3.1.10, 1.3.1.-). Catalysed by enoyl-[acyl-carrier protein] reductase I: 126670219, 126677776; mitochondrial enoyl-[acyl-carrier protein] reductase / trans-2-enoyl-CoA reductase: 126665248.
Step 21: Dodecanoyl-[acyl-carrier protein] + Malonyl-[acyl-carrier protein] => 3-Oxotetradecanoyl-[acp]. Dodecanoyl-[acyl-carrier protein] + Malonyl-[acyl-carrier protein] <=> 3-Oxotetradecanoyl-[acp] + CO2 + Acyl-carrier protein (R04726, EC 2.3.1.179). Catalysed by 3-oxoacyl-[acyl-carrier-protein] synthase II: 126655469, 126667842, 126676332, 126682157.
Step 22: 3-Oxotetradecanoyl-[acp] => (3R)-3-Hydroxytetradecanoyl-[acyl-carrier protein]. (3R)-3-Hydroxytetradecanoyl-[acyl-carrier protein] + NADP+ <=> 3-Oxotetradecanoyl-[acp] + NADPH + H+ (R04566, EC 1.1.1.100). Catalysed by 3-oxoacyl-[acyl-carrier protein] reductase: 126656376, 126666214.
Step 23: (3R)-3-Hydroxytetradecanoyl-[acyl-carrier protein] => trans-Tetradec-2-enoyl-[acp]. (3R)-3-Hydroxytetradecanoyl-[acyl-carrier protein] <=> trans-Tetradec-2-enoyl-[acp] + H2O (R04568, EC 4.2.1.59). Catalysed by 3-hydroxyacyl-[acyl-carrier-protein] dehydratase: 126665839.
Step 24: trans-Tetradec-2-enoyl-[acp] => Tetradecanoyl-[acp]. Tetradecanoyl-[acp] + NAD+ <=> trans-Tetradec-2-enoyl-[acp] + NADH + H+ (R04966, EC 1.3.1.9). Catalysed by enoyl-[acyl-carrier protein] reductase I: 126670219, 126677776. Alternatively: Tetradecanoyl-[acp] + NADP+ <=> trans-Tetradec-2-enoyl-[acp] + NADPH + H+ (R04967, EC 1.3.1.10, 1.3.1.-). Catalysed by enoyl-[acyl-carrier protein] reductase I: 126670219, 126677776; mitochondrial enoyl-[acyl-carrier protein] reductase / trans-2-enoyl-CoA reductase: 126665248.
Step 25: Tetradecanoyl-[acp] + Malonyl-[acyl-carrier protein] => 3-Oxohexadecanoyl-[acp]. Tetradecanoyl-[acp] + Malonyl-[acyl-carrier protein] <=> 3-Oxohexadecanoyl-[acp] + CO2 + Acyl-carrier protein (R04968, EC 2.3.1.179). Catalysed by 3-oxoacyl-[acyl-carrier-protein] synthase II: 126655469, 126667842, 126676332, 126682157.
Step 26: 3-Oxohexadecanoyl-[acp] => (3R)-3-Hydroxypalmitoyl-[acyl-carrier protein]. (3R)-3-Hydroxypalmitoyl-[acyl-carrier protein] + NADP+ <=> 3-Oxohexadecanoyl-[acp] + NADPH + H+ (R04543, EC 1.1.1.100). Catalysed by 3-oxoacyl-[acyl-carrier protein] reductase: 126656376, 126666214.
Step 27: (3R)-3-Hydroxypalmitoyl-[acyl-carrier protein] => trans-Hexadec-2-enoyl-[acp]. (3R)-3-Hydroxypalmitoyl-[acyl-carrier protein] <=> trans-Hexadec-2-enoyl-[acp] + H2O (R04544, EC 4.2.1.59). Catalysed by 3-hydroxyacyl-[acyl-carrier-protein] dehydratase: 126665839.
Step 28: trans-Hexadec-2-enoyl-[acp] => Hexadecanoyl-[acp]. Hexadecanoyl-[acp] + NAD+ <=> trans-Hexadec-2-enoyl-[acp] + NADH + H+ (R04969, EC 1.3.1.9). Catalysed by enoyl-[acyl-carrier protein] reductase I: 126670219, 126677776. Alternatively: Hexadecanoyl-[acp] + NADP+ <=> trans-Hexadec-2-enoyl-[acp] + NADPH + H+ (R04970, EC 1.3.1.10, 1.3.1.-). Catalysed by enoyl-[acyl-carrier protein] reductase I: 126670219, 126677776; mitochondrial enoyl-[acyl-carrier protein] reductase / trans-2-enoyl-CoA reductase: 126665248.

beta-Oxidation (module M00087, complete in this genome):
Step 1: Palmitoyl-CoA => trans-Hexadec-2-enoyl-CoA. Palmitoyl-CoA + FAD <=> trans-Hexadec-2-enoyl-CoA + FADH2 (R01279, EC 1.3.3.6, 1.3.8.7). Catalysed by acyl-CoA oxidase: 126655379, 126655824, 126656250, 126664582; acyl-CoA dehydrogenase: 126668961.
Step 2: trans-Hexadec-2-enoyl-CoA <=> (S)-3-Hydroxyhexadecanoyl-CoA. (S)-3-Hydroxyhexadecanoyl-CoA <=> trans-Hexadec-2-enoyl-CoA + H2O (R04738, EC 4.2.1.17). Catalysed by enoyl-CoA hydratase: 126670736; enoyl-CoA hydratase/3-hydroxyacyl-CoA dehydrogenase: 126668007, 126668924.
Step 3: (S)-3-Hydroxyhexadecanoyl-CoA <=> 3-Oxopalmitoyl-CoA. (S)-3-Hydroxyhexadecanoyl-CoA + NAD+ <=> 3-Oxopalmitoyl-CoA + NADH + H+ (R04737, EC 1.1.1.211, 1.1.1.35). Catalysed by enoyl-CoA hydratase/3-hydroxyacyl-CoA dehydrogenase: 126668007, 126668924.
Step 4: 3-Oxopalmitoyl-CoA <=> Tetradecanoyl-CoA + Acetyl-CoA. Tetradecanoyl-CoA + Acetyl-CoA <=> CoA + 3-Oxopalmitoyl-CoA (R03991, EC 2.3.1.16). Catalysed by acetyl-CoA acyltransferase 1: 126654537, 126666975.
Step 5: Tetradecanoyl-CoA => trans-Tetradec-2-enoyl-CoA. Tetradecanoyl-CoA + FAD <=> trans-Tetradec-2-enoyl-CoA + FADH2 (R03990, EC 1.3.3.6, 1.3.8.7). Catalysed by acyl-CoA oxidase: 126655379, 126655824, 126656250, 126664582; acyl-CoA dehydrogenase: 126668961.
Step 6: trans-Tetradec-2-enoyl-CoA <=> (S)-3-Hydroxytetradecanoyl-CoA. (S)-3-Hydroxytetradecanoyl-CoA <=> trans-Tetradec-2-enoyl-CoA + H2O (R04740, EC 4.2.1.17). Catalysed by enoyl-CoA hydratase: 126670736; enoyl-CoA hydratase/3-hydroxyacyl-CoA dehydrogenase: 126668007, 126668924.
Step 7: (S)-3-Hydroxytetradecanoyl-CoA <=> 3-Oxotetradecanoyl-CoA. (S)-3-Hydroxytetradecanoyl-CoA + NAD+ <=> 3-Oxotetradecanoyl-CoA + NADH (R04739, EC 1.1.1.211, 1.1.1.35). Catalysed by enoyl-CoA hydratase/3-hydroxyacyl-CoA dehydrogenase: 126668007, 126668924.
Step 8: 3-Oxotetradecanoyl-CoA <=> Lauroyl-CoA + Acetyl-CoA. Lauroyl-CoA + Acetyl-CoA <=> CoA + 3-Oxotetradecanoyl-CoA (R03858, EC 2.3.1.16). Catalysed by acetyl-CoA acyltransferase 1: 126654537, 126666975.
Step 9: Lauroyl-CoA => 2-trans-Dodecenoyl-CoA. Lauroyl-CoA + FAD <=> 2-trans-Dodecenoyl-CoA + FADH2 (R03857, EC 1.3.3.6, 1.3.8.7). Catalysed by acyl-CoA oxidase: 126655379, 126655824, 126656250, 126664582; acyl-CoA dehydrogenase: 126668961.
Step 10: 2-trans-Dodecenoyl-CoA <=> (S)-3-Hydroxydodecanoyl-CoA. (S)-3-Hydroxydodecanoyl-CoA <=> 2-trans-Dodecenoyl-CoA + H2O (R04170, EC 4.2.1.17). Catalysed by enoyl-CoA hydratase: 126670736; enoyl-CoA hydratase/3-hydroxyacyl-CoA dehydrogenase: 126668007, 126668924.
Step 11: (S)-3-Hydroxydodecanoyl-CoA <=> 3-Oxododecanoyl-CoA. (S)-3-Hydroxydodecanoyl-CoA + NAD+ <=> 3-Oxododecanoyl-CoA + NADH + H+ (R04741, EC 1.1.1.211, 1.1.1.35). Catalysed by enoyl-CoA hydratase/3-hydroxyacyl-CoA dehydrogenase: 126668007, 126668924.
Step 12: 3-Oxododecanoyl-CoA <=> Decanoyl-CoA + Acetyl-CoA. Decanoyl-CoA + Acetyl-CoA <=> CoA + 3-Oxododecanoyl-CoA (R04742, EC 2.3.1.16). Catalysed by acetyl-CoA acyltransferase 1: 126654537, 126666975.
Step 13: Decanoyl-CoA => trans-Dec-2-enoyl-CoA. Decanoyl-CoA + FAD <=> trans-Dec-2-enoyl-CoA + FADH2 (R04754, EC 1.3.3.6, 1.3.8.7). Catalysed by acyl-CoA oxidase: 126655379, 126655824, 126656250, 126664582; acyl-CoA dehydrogenase: 126668961.
Step 14: trans-Dec-2-enoyl-CoA <=> (S)-Hydroxydecanoyl-CoA. (S)-Hydroxydecanoyl-CoA <=> trans-Dec-2-enoyl-CoA + H2O (R04744, EC 4.2.1.17). Catalysed by enoyl-CoA hydratase: 126670736; enoyl-CoA hydratase/3-hydroxyacyl-CoA dehydrogenase: 126668007, 126668924.
Step 15: (S)-Hydroxydecanoyl-CoA <=> 3-Oxodecanoyl-CoA. (S)-Hydroxydecanoyl-CoA + NAD+ <=> 3-Oxodecanoyl-CoA + NADH + H+ (R04743, EC 1.1.1.211, 1.1.1.35). Catalysed by enoyl-CoA hydratase/3-hydroxyacyl-CoA dehydrogenase: 126668007, 126668924.
Step 16: 3-Oxodecanoyl-CoA <=> Octanoyl-CoA + Acetyl-CoA. Octanoyl-CoA + Acetyl-CoA <=> CoA + 3-Oxodecanoyl-CoA (R03778, EC 2.3.1.16). Catalysed by acetyl-CoA acyltransferase 1: 126654537, 126666975.
Step 17: Octanoyl-CoA => trans-Oct-2-enoyl-CoA. Octanoyl-CoA + FAD <=> trans-Oct-2-enoyl-CoA + FADH2 (R03777, EC 1.3.3.6, 1.3.8.7). Catalysed by acyl-CoA oxidase: 126655379, 126655824, 126656250, 126664582; acyl-CoA dehydrogenase: 126668961.
Step 18: trans-Oct-2-enoyl-CoA <=> (S)-3-Hydroxyoctanoyl-CoA. (S)-3-Hydroxyoctanoyl-CoA <=> trans-Oct-2-enoyl-CoA + H2O (R04746, EC 4.2.1.17). Catalysed by enoyl-CoA hydratase: 126670736; enoyl-CoA hydratase/3-hydroxyacyl-CoA dehydrogenase: 126668007, 126668924.
Step 19: (S)-3-Hydroxyoctanoyl-CoA <=> 3-Oxooctanoyl-CoA. (S)-3-Hydroxyoctanoyl-CoA + NAD+ <=> 3-Oxooctanoyl-CoA + NADH + H+ (R04745, EC 1.1.1.211, 1.1.1.35). Catalysed by enoyl-CoA hydratase/3-hydroxyacyl-CoA dehydrogenase: 126668007, 126668924.
Step 20: 3-Oxooctanoyl-CoA <=> Hexanoyl-CoA + Acetyl-CoA. Hexanoyl-CoA + Acetyl-CoA <=> CoA + 3-Oxooctanoyl-CoA (R04747, EC 2.3.1.16). Catalysed by acetyl-CoA acyltransferase 1: 126654537, 126666975.
Step 21: Hexanoyl-CoA => trans-Hex-2-enoyl-CoA. Hexanoyl-CoA + FAD <=> trans-Hex-2-enoyl-CoA + FADH2 (R04751, EC 1.3.3.6, 1.3.8.7). Catalysed by acyl-CoA oxidase: 126655379, 126655824, 126656250, 126664582; acyl-CoA dehydrogenase: 126668961.
Step 22: trans-Hex-2-enoyl-CoA <=> (S)-Hydroxyhexanoyl-CoA. (S)-Hydroxyhexanoyl-CoA <=> trans-Hex-2-enoyl-CoA + H2O (R04749, EC 4.2.1.17). Catalysed by enoyl-CoA hydratase: 126670736; enoyl-CoA hydratase/3-hydroxyacyl-CoA dehydrogenase: 126668007, 126668924.
Step 23: (S)-Hydroxyhexanoyl-CoA <=> 3-Oxohexanoyl-CoA. (S)-Hydroxyhexanoyl-CoA + NAD+ <=> 3-Oxohexanoyl-CoA + NADH + H+ (R04748, EC 1.1.1.211, 1.1.1.35). Catalysed by enoyl-CoA hydratase/3-hydroxyacyl-CoA dehydrogenase: 126668007, 126668924.
Step 24: 3-Oxohexanoyl-CoA <=> Butanoyl-CoA + Acetyl-CoA. Acetyl-CoA + Butanoyl-CoA <=> CoA + 3-Oxohexanoyl-CoA (R01177, EC 2.3.1.16, 2.3.1.9). Catalysed by acetyl-CoA C-acetyltransferase: 126655808, 126665835; acetyl-CoA acyltransferase 1: 126654537, 126666975.
Step 25: Butanoyl-CoA <=> Crotonoyl-CoA. Butanoyl-CoA + FAD <=> FADH2 + Crotonoyl-CoA (R01175, EC 1.3.3.6, 1.3.8.7). Catalysed by acyl-CoA oxidase: 126655379, 126655824, 126656250, 126664582; acyl-CoA dehydrogenase: 126668961.
Step 26: Crotonoyl-CoA <=> (S)-3-Hydroxybutanoyl-CoA. (S)-3-Hydroxybutanoyl-CoA <=> Crotonoyl-CoA + H2O (R03026, EC 4.2.1.17). Catalysed by enoyl-CoA hydratase: 126670736; enoyl-CoA hydratase/3-hydroxyacyl-CoA dehydrogenase: 126668007, 126668924.
Step 27: (S)-3-Hydroxybutanoyl-CoA <=> Acetoacetyl-CoA. (S)-3-Hydroxybutanoyl-CoA + NAD+ <=> Acetoacetyl-CoA + NADH + H+ (R01975, EC 1.1.1.35). Catalysed by enoyl-CoA hydratase/3-hydroxyacyl-CoA dehydrogenase: 126668007, 126668924.
Step 28: Acetoacetyl-CoA <=> Acetyl-CoA. 2 Acetyl-CoA <=> CoA + Acetoacetyl-CoA (R00238, EC 2.3.1.16, 2.3.1.9). Catalysed by acetyl-CoA C-acetyltransferase: 126655808, 126665835; acetyl-CoA acyltransferase 1: 126654537, 126666975.

Fatty acid biosynthesis, initiation (module M00082, complete in this genome):
Step 1: Acetyl-CoA => Malonyl-CoA. ATP + Acetyl-CoA + HCO3- <=> ADP + Orthophosphate + Malonyl-CoA (R00742, EC 6.4.1.2). Catalysed by acetyl-CoA carboxylase, biotin carboxylase subunit: 126669156; acetyl-CoA carboxylase carboxyl transferase subunit alpha: 126665555; acetyl-CoA carboxylase carboxyl transferase subunit beta: 126653685; acetyl-CoA carboxylase / biotin carboxylase 1: 126656727.
Step 2: Malonyl-CoA => Malonyl-[acyl-carrier protein]. Malonyl-CoA + Acyl-carrier protein <=> CoA + Malonyl-[acyl-carrier protein] (R01626, EC 2.3.1.39). Catalysed by [acyl-carrier-protein] S-malonyltransferase: 126669744.
Step 3: From the substrate of step 1: Acetyl-CoA => Acetyl-[acyl-carrier protein]. Reaction R01624.
Step 4: Acetyl-[acyl-carrier protein] + Malonyl-[acyl-carrier protein] => Acetoacetyl-[acp]. Reaction R04355 (126655469, 126667842, 126676332, 126682157), as in step 1 of module M00083.
- Alternative to steps 3-4: Acetyl-CoA + Malonyl-[acyl-carrier protein] => Acetoacetyl-[acp]. Acetyl-CoA + Malonyl-[acyl-carrier protein] <=> Acetoacetyl-[acp] + CoA + CO2 (R10707, EC 2.3.1.180). Catalysed by 3-oxoacyl-[acyl-carrier-protein] synthase III: 126677206.

beta-Oxidation, peroxisome, VLCFA (module M00861, partly present):
Step 1: (6Z,9Z,12Z,15Z,18Z,21Z)-Tetracosahexaenoyl-CoA => (2E,6Z,9Z,12Z,15Z,18Z,21Z)-Tetracosaheptaenoyl-CoA. (6Z,9Z,12Z,15Z,18Z,21Z)-Tetracosahexaenoyl-CoA + Oxygen <=> (2E,6Z,9Z,12Z,15Z,18Z,21Z)-Tetracosaheptaenoyl-CoA + Hydrogen peroxide (R07934, EC 1.3.3.6). Catalysed by acyl-CoA oxidase: 126655379, 126655824, 126656250, 126664582.
Step 2: (2E,6Z,9Z,12Z,15Z,18Z,21Z)-Tetracosaheptaenoyl-CoA => (3R,6Z,9Z,12Z,15Z,18Z,21Z)-3-Hydroxytetracosahexaenoyl-CoA. Reaction R07935.
Step 3: (3R,6Z,9Z,12Z,15Z,18Z,21Z)-3-Hydroxytetracosahexaenoyl-CoA => (6Z,9Z,12Z,15Z,18Z,21Z)-3-Oxotetracosahexaenoyl-CoA. Reaction R07936.
Step 4: (6Z,9Z,12Z,15Z,18Z,21Z)-3-Oxotetracosahexaenoyl-CoA => (4Z,7Z,10Z,13Z,16Z,19Z)-Docosahexaenoyl-CoA. (4Z,7Z,10Z,13Z,16Z,19Z)-Docosahexaenoyl-CoA + Acetyl-CoA <=> CoA + (6Z,9Z,12Z,15Z,18Z,21Z)-3-Oxotetracosahexaenoyl-CoA (R07937, EC 2.3.1.16). Catalysed by acetyl-CoA acyltransferase 1: 126654537, 126666975.
Step 5: New starting compound: (6Z,9Z,12Z,15Z,18Z)-Tetracosapentaenoyl-CoA => (2E,6Z,9Z,12Z,15Z,18Z)-Tetracosahexaenoyl-CoA. (6Z,9Z,12Z,15Z,18Z)-Tetracosapentaenoyl-CoA + Oxygen <=> (2E,6Z,9Z,12Z,15Z,18Z)-Tetracosahexaenoyl-CoA + Hydrogen peroxide (R07950, EC 1.3.3.6). Catalysed by acyl-CoA oxidase: 126655379, 126655824, 126656250, 126664582.
Step 6: (2E,6Z,9Z,12Z,15Z,18Z)-Tetracosahexaenoyl-CoA => (3R,6Z,9Z,12Z,15Z,18Z)-3-Hydroxytetracosapentaenoyl-CoA. Reaction R07951.
Step 7: (3R,6Z,9Z,12Z,15Z,18Z)-3-Hydroxytetracosapentaenoyl-CoA => (6Z,9Z,12Z,15Z,18Z)-3-Oxotetracosapentaenoyl-CoA. Reaction R07952.
Step 8: (6Z,9Z,12Z,15Z,18Z)-3-Oxotetracosapentaenoyl-CoA => (4Z,7Z,10Z,13Z,16Z)-Docosapentaenoyl-CoA. (4Z,7Z,10Z,13Z,16Z)-Docosapentaenoyl-CoA + Acetyl-CoA <=> CoA + (6Z,9Z,12Z,15Z,18Z)-3-Oxotetracosapentaenoyl-CoA (R07953, EC 2.3.1.16). Catalysed by acetyl-CoA acyltransferase 1: 126654537, 126666975.

Further reactions:
- trans-Hex-2-enoyl-CoA => Hexanoyl-CoA. trans-Hex-2-enoyl-CoA + NADPH + H+ <=> Hexanoyl-CoA + NADP+ (R06985, EC 1.3.1.38). Catalysed by mitochondrial enoyl-[acyl-carrier protein] reductase / trans-2-enoyl-CoA reductase: 126665248.
- trans-Oct-2-enoyl-CoA => Octanoyl-CoA. Octanoyl-CoA + NADP+ <=> trans-Oct-2-enoyl-CoA + NADPH + H+ (R03776, EC 1.3.1.38). Catalysed by mitochondrial enoyl-[acyl-carrier protein] reductase / trans-2-enoyl-CoA reductase: 126665248.
- trans-Dec-2-enoyl-CoA => Decanoyl-CoA. Decanoyl-CoA + NADP+ <=> trans-Dec-2-enoyl-CoA + NADPH + H+ (R04753, EC 1.3.1.38). Catalysed by mitochondrial enoyl-[acyl-carrier protein] reductase / trans-2-enoyl-CoA reductase: 126665248.
- 2-trans-Dodecenoyl-CoA => Lauroyl-CoA. Lauroyl-CoA + NADP+ <=> 2-trans-Dodecenoyl-CoA + NADPH + H+ (R03856, EC 1.3.1.38). Catalysed by mitochondrial enoyl-[acyl-carrier protein] reductase / trans-2-enoyl-CoA reductase: 126665248.
- trans-Tetradec-2-enoyl-CoA => Tetradecanoyl-CoA. Tetradecanoyl-CoA + NADP+ <=> trans-Tetradec-2-enoyl-CoA + NADPH + H+ (R03989, EC 1.3.1.38). Catalysed by mitochondrial enoyl-[acyl-carrier protein] reductase / trans-2-enoyl-CoA reductase: 126665248.
- trans-Hexadec-2-enoyl-CoA => Palmitoyl-CoA. Palmitoyl-CoA + NADP+ <=> trans-Hexadec-2-enoyl-CoA + NADPH + H+ (R01278, EC 1.3.1.38). Catalysed by mitochondrial enoyl-[acyl-carrier protein] reductase / trans-2-enoyl-CoA reductase: 126665248.
- Hexadecanoic acid => Palmitoyl-CoA. ATP + Hexadecanoic acid + CoA <=> AMP + Palmitoyl-CoA + Diphosphate (R01280, EC 6.2.1.3). Catalysed by long-chain-fatty-acid---CoA ligase: 126653931, 126656508, 126661816, 126668962, 126671625, 126676916, 126680470, 126687066.
- Hexadecanoyl-[acp] => Hexadecanoic acid. Hexadecanoyl-[acp] + H2O <=> Acyl-carrier protein + Hexadecanoic acid (R01706, EC 3.1.2.14). Catalysed by fatty acyl-ACP thioesterase B: 126655038, 126671588.
- Hexadecanoyl-[acp] => 3-Oxostearoyl-[acp]. Hexadecanoyl-[acp] + Malonyl-[acyl-carrier protein] <=> 3-Oxostearoyl-[acp] + Acyl-carrier protein + CO2 (R07762, EC 2.3.1.179). Catalysed by 3-oxoacyl-[acyl-carrier-protein] synthase II: 126655469, 126667842, 126676332, 126682157.
- 3-Oxostearoyl-[acp] => (3R)-3-Hydroxyoctadecanoyl-[acyl-carrier protein]. 3-Oxostearoyl-[acp] + NADPH + H+ <=> (3R)-3-Hydroxyoctadecanoyl-[acyl-carrier protein] + NADP+ (R07763, EC 1.1.1.100). Catalysed by 3-oxoacyl-[acyl-carrier protein] reductase: 126656376, 126666214.
- (3R)-3-Hydroxyoctadecanoyl-[acyl-carrier protein] => (2E)-Octadecenoyl-[acp]. (3R)-3-Hydroxyoctadecanoyl-[acyl-carrier protein] <=> (2E)-Octadecenoyl-[acp] + H2O (R07764, EC 2.3.1.-, 4.2.1.-). Catalysed by 3-hydroxyacyl-[acyl-carrier-protein] dehydratase: 126665839.
- (2E)-Octadecenoyl-[acp] => Octadecanoyl-[acyl-carrier protein]. (2E)-Octadecenoyl-[acp] + NADH + H+ <=> Octadecanoyl-[acyl-carrier protein] + NAD+ (R07765, EC 1.3.1.9). Catalysed by enoyl-[acyl-carrier protein] reductase I: 126670219, 126677776.
- Links Octadecanoyl-[acyl-carrier protein] and Oleoyl-[acyl-carrier protein]. Octadecanoyl-[acyl-carrier protein] + 2 Reduced ferredoxin + Oxygen + 2 H+ <=> Oleoyl-[acyl-carrier protein] + 2 Oxidized ferredoxin + 2 H2O (R03370, EC 1.14.19.2). Catalysed by acyl-[acyl-carrier protein] desaturase: 126654508, 126655187, 126656345, 126657579, 126679498.
- Palmitoyl-CoA => Hexadecanoic acid. Palmitoyl-CoA + H2O <=> CoA + Hexadecanoic acid (R01274, EC 3.1.2.22). Catalysed by palmitoyl-protein thioesterase: 126677108.
- 3-Oxostearoyl-CoA => 3-Hydroxyoctadecanoyl-CoA. 3-Oxostearoyl-CoA + NADPH + H+ <=> 3-Hydroxyoctadecanoyl-CoA + NADP+ (R07759, EC 1.1.1.330). Catalysed by 17beta-estradiol 17-dehydrogenase / very-long-chain 3-oxoacyl-CoA reductase: 126654814, 126656118, 126657617.
- 3-Hydroxyoctadecanoyl-CoA => (2E)-Octadecenoyl-CoA. 3-Hydroxyoctadecanoyl-CoA <=> (2E)-Octadecenoyl-CoA + H2O (R07760, EC 4.2.1.134). Catalysed by very-long-chain (3R)-3-hydroxyacyl-CoA dehydratase: 126654498, 126665534.
- (2E)-Octadecenoyl-CoA => Stearoyl-CoA. (2E)-Octadecenoyl-CoA + NADPH + H+ <=> Stearoyl-CoA + NADP+ (R07761, EC 1.3.1.93). Catalysed by very-long-chain enoyl-CoA reductase: 126660844.
- Links Oleoyl-CoA and Linoleoyl-CoA. Oleoyl-CoA + 2 Ferrocytochrome b5 + Oxygen + 2 H+ <=> Linoleoyl-CoA + 2 Ferricytochrome b5 + 2 H2O (R11043, EC 1.14.19.6). Catalysed by omega-6 fatty acid desaturase / acyl-lipid omega-6 desaturase (Delta-12 desaturase): 126676920.
- Malonate => Malonyl-CoA. ATP + Malonate + CoA <=> AMP + Diphosphate + Malonyl-CoA (R12300, EC 6.2.1.76, 6.2.1.-). Catalysed by malonyl-CoA/methylmalonyl-CoA synthetase: 126682650.

Modules complete in this genome:
- beta-Oxidation, acyl-CoA synthesis (M00086)
- Fatty acid elongation in endoplasmic reticulum (M00415)
- Fatty acid biosynthesis, initiation (M00082)
- Fatty acid biosynthesis, elongation (M00083)
- beta-Oxidation (M00087)
